KBase model GCF_000144675.1: Propanoate metabolism
Organism: Corynebacterium pseudotuberculosis C231
3 reactions and 4 genes.
The model file names no subsystems; reactions are grouped by the subsystem or pathway that their identifiers have in BiGG, VMH, KEGG or MetaCyc, so a group may be only a fragment of its pathway.

1. propanoyl-CoA:formate C-propanoyltransferase, EC 2.3.1.-, 2.3.1.54
   CoA + 2-Oxobutyrate <=> Formate + Propionyl-CoA  (cytosol)
   Genes: CPC231_RS11715 and CPC231_RS11710
   KEGG R06987

2. propanoyl-CoA:phosphate propanoyltransferase, EC 2.3.1.-, 2.3.1.222, 2.3.1.8
   Phosphate + Propionyl-CoA <=> CoA + Propionyl phosphate  (cytosol)
   Genes: CPC231_RS19505
   KEGG R00921

3. ATP:propanoate phosphotransferase, EC 2.7.2.1, 2.7.2.15
   ATP + Propionate <=> ADP + Propionyl phosphate  (cytosol)
   Genes: CPC231_RS19500
   KEGG R01353

Genes: CPC231_RS11715, CPC231_RS11710, CPC231_RS19505, CPC231_RS19500